One subsystem of GCA_023347275.1 (dienerlab/2026_strain_course), a genome-scale metabolic model of an organism or community that the file does not name: 18 reactions and 1 gene.

- H2O + O2 + Tryptamine -> H2O2 + NH3 + Indoleacetaldehyde in the cytosol. Tryptamine:oxygen oxidoreductase(deaminating)(flavin-containing) (EC 1.4.3.4), encoded by CP094468_1_1716. KEGG R02173; MetaNetX MNXR104952.
- H2O + O2 + Tyramine -> H2O2 + NH3 + 4-Hydroxyphenylacetaldehyde in the cytosol. Tyramine:oxygen oxidoreductase(deaminating)(flavin-containing) (EC 1.4.3.4), encoded by CP094468_1_1716. KEGG R02382; MetaNetX MNXR104996.
- H2O + O2 + Aminoacetone -> H2O2 + NH3 + 2-Oxopropanal in the cytosol. Aminoacetone:oxygen oxidoreductase(deaminating)(flavin-containing) (EC 1.4.3.4), encoded by CP094468_1_1716. KEGG R02529; MetaNetX MNXR95149.
- H2O + O2 + Arterenol -> H2O2 + NH3 + 3,4-Dihydroxymandelaldehyde in the cytosol. 4-[(1R)-2-Amino-1-hydroxyethyl]-1,2-benzenediol:oxygen oxidoreductase(deaminating)(flavin-containing) (EC 1.4.3.4), encoded by CP094468_1_1716. KEGG R02532; MetaNetX MNXR94988.
- H2O + O2 + Phenethylamine -> H2O2 + NH3 + alpha-Tolualdehyde in the cytosol. Phenethylamine:oxygen oxidoreductase (deaminating) (EC 1.4.3.4), encoded by CP094468_1_1716. KEGG R02613; MetaNetX MNXR102461.
- H2O + O2 + Serotonin -> H2O2 + NH3 + 5-Hydroxyindoleacetaldehyde in the cytosol. 5-Hydroxytryptamine:oxygen oxidoreductase(deaminating)(flavin-containing) (EC 1.4.3.4), encoded by CP094468_1_1716. KEGG R02908; MetaNetX MNXR95082.
- H2O + O2 + L-Adrenaline -> H2O2 + 3,4-Dihydroxymandelaldehyde + Methanamine in the cytosol. 4-[(1R)-1-Hydroxy-2-(methylamino)ethyl]-1,2-benzenediol:oxygen oxidoreductase(deaminating)(flavin-containing) (EC 1.4.3.4), encoded by CP094468_1_1716. KEGG R02919; MetaNetX MNXR107825.
- H2O + O2 + N-Acetylputrescine -> H2O2 + NH3 + N4-Acetylaminobutanal in the cytosol. N-Acetylputrescine:oxygen oxidoreductase(deaminating)(flavin-containing) (EC 1.4.3.4), encoded by CP094468_1_1716. KEGG R04025; MetaNetX MNXR95900.
- H2O + O2 + Dopamine -> H2O2 + NH3 + Protocatechuatealdehyde in the cytosol. 4-(2-Aminoethyl)-1,2-benzenediol:oxygen oxidoreductase(deaminating)(flavin-containing) (EC 1.4.3.4), encoded by CP094468_1_1716. KEGG R04300; MetaNetX MNXR94989.
- H2O + O2 + 3-Methylhistamine -> H2O2 + NH3 + Methylimidazoleacetaldehyde in the cytosol. N-Methylhistamine:oxygen oxidoreductase (deaminating) (copper-containing) (EC 1.4.3.4), encoded by CP094468_1_1716. KEGG R04674; MetaNetX MNXR109037.
- H2O + O2 + 3-Methoxytyramine -> H2O2 + NH3 + 3-Methoxy-4-hydroxyphenylacetaldehyde in the cytosol. 3-Methoxytyramine:oxygen oxidoreductase (deaminating) (copper-containing) (EC 1.4.3.4), encoded by CP094468_1_1716. KEGG R04890; MetaNetX MNXR94931.
- H2O + O2 + L-Normetanephrine -> H2O2 + NH3 + 3-Methoxy-4-hydroxyphenylglycolaldehyde in the cytosol. L-Normetanephrine:oxygen oxidoreductase (deaminating) (copper-containing) (EC 1.4.3.4), encoded by CP094468_1_1716. KEGG R04893; MetaNetX MNXR109198.
- H2O + O2 + L-Metanephrine -> H2O2 + Methanamine + 3-Methoxy-4-hydroxyphenylglycolaldehyde in the cytosol. L-Metanephrine:oxygen oxidoreductase (deaminating) (flavin-containing) (EC 1.4.3.4), encoded by CP094468_1_1716. KEGG R04894; MetaNetX MNXR109199.
- O2 + 3-Hydroxykynurenamine -> H2O2 + NH3 + Quinoline-4,8-diol in the cytosol. 3-Hydroxykynurenamine:oxygen oxidoreductase(deaminating)(flavin-containing) (EC 1.4.3.4), encoded by CP094468_1_1716. KEGG R04907; MetaNetX MNXR94907.
- O2 + 5-Hydroxykynurenamine -> H2O2 + NH3 + Quinoline-4,6-diol in the cytosol. 5-Hydroxykynurenamine:oxygen oxidoreductase(deaminating)(flavin-containing) (EC 1.4.3.4), encoded by CP094468_1_1716.
- H2O + O2 + Didemethylcitalopram -> H2O2 + NH3 + Citalopram aldehyde in the cytosol. didemethylcitalopram:oxygen oxidoreductase(deaminating)(flavin-containing) (EC 1.4.3.4), encoded by CP094468_1_1716. KEGG R08348; MetaNetX MNXR97217.
- H2O + O2 + Citalopram -> H2O2 + Citalopram aldehyde + (CH3)2NH in the cytosol. Citalopram:oxygen oxidoreductase(deaminating)(flavin-containing) (EC 1.4.3.4), encoded by CP094468_1_1716. KEGG R08346; MetaNetX MNXR111897.
- H2O + O2 + Demethylcitalopram -> H2O2 + Methanamine + Citalopram aldehyde in the cytosol. Demethylcitalopram:oxygen oxidoreductase(deaminating)(flavin-containing) (EC 1.4.3.4), encoded by CP094468_1_1716. KEGG R08347; MetaNetX MNXR111898.

Subsystem: TYR-DEG-4HPAC